Alanine, aspartate and glutamate metabolism in Helicobacter pylori (strain Sat464)
Subsystem of Path2Models BMID000000142474, a genome-scale metabolic model of Helicobacter pylori (strain Sat464). It holds 22 reactions and 13 genes.
The model assigns no subsystems; reactions are grouped by the KEGG pathway of their KEGG reaction, so a group may be only a fragment of its pathway. Arrows are two-way because the pipeline did not curate directions.

1. N6-(1,2-dicarboxyethyl)AMP AMP-lyase (fumarate-forming) (MNXR514_i), EC 4.3.2.2
   AMP + fumarate(2-) <=> N(6)-(1,2-dicarboxylatoethyl)-AMP(4-)  (intracellular)
   Genes: HPSAT_05325

2. IMP:L-aspartate ligase (GDP-forming) (MNXR54990_i), EC 6.3.4.4
   H(+) + IMP(2-) + L-aspartate(1-) + GTP <=> 2 H(+) + GDP(2-) + N(6)-(1,2-dicarboxylatoethyl)-AMP(4-) + phosphate  (intracellular)
   Genes: HPSAT_01275

3. hydrogen-carbonate:L-glutamine amido-ligase (ADP-forming, carbamate-phosphorylating) (MNXR33037_i), EC 6.3.5.5
   H2O + 2 ATP + L-glutamine zwitterion + bicarbonate <=> 2 H(+) + carbamoyl phosphate(2-) + 2 ADP + L-glutamate + phosphate  (intracellular)
   Genes: HPSAT_04495 or HPSAT_05965

4. carbamoyl-phosphate:L-aspartate carbamoyltransferase (MNXR856_i), EC 2.1.3.2
   H(+) + N-carbamoyl-L-aspartate(2-) + phosphate <=> carbamoyl phosphate(2-) + L-aspartate(1-)  (intracellular)
   Genes: HPSAT_01820

5. L-Asparagine amidohydrolase (MNXR842_i), EC 3.5.1.1, 3.5.1.38, 3.5.5.4
   NH4(+) + L-aspartate(1-) <=> L-asparagine zwitterion + H2O  (intracellular)
   Genes: HPSAT_03200

6. L-aspartate:ammonia ligase (AMP-forming) (MNXR844_i), EC 6.3.1.1, 6.3.5.4
   H(+) + diphosphate(3-) + AMP + L-asparagine zwitterion <=> NH4(+) + ATP + L-aspartate(1-)  (intracellular)
   Genes: HPSAT_03200

7. L-Aspartate:2-oxoglutarate aminotransferase (MNXR32641_i), EC 2.6.1.1
   oxaloacetate + L-glutamate <=> 2-oxoglutarate + L-aspartate(1-)  (intracellular)
   Genes: HPSAT_03430

8. L-Glutamate:NADP+ oxidoreductase (deaminating) (MNXR33333_i), EC 1.4.1.13, 1.4.1.2, 1.4.1.3, 1.4.1.4
   H2O + NADP(+) + L-glutamate <=> H(+) + NH4(+) + 2-oxoglutarate + NADPH  (intracellular)
   Genes: HPSAT_05125 or HPSAT_03430

9. L-glutamate:NAD+ oxidoreductase (deaminating) (MNXR32818_i), EC 1.4.1.2, 1.4.1.3, 1.4.1.4
   H2O + NAD(+) + L-glutamate <=> H(+) + NADH(2-) + NH4(+) + 2-oxoglutarate  (intracellular)
   Genes: HPSAT_05125 or HPSAT_03430

10. L-glutamate:NAD+ oxidoreductase (transaminating) (MNXR31608_i), EC 1.4.1.14
   H(+) + NADH(2-) + 2-oxoglutarate + L-glutamine zwitterion <=> NAD(+) + 2 L-glutamate  (intracellular)
   Genes: HPSAT_03430 or HPSAT_05125

11. L-Glutamate:ammonia ligase (ADP-forming) (MNXR32767_i), EC 6.3.1.2
   H(+) + L-glutamine zwitterion + ADP + phosphate <=> NH4(+) + ATP + L-glutamate  (intracellular)
   Genes: HPSAT_04215

12. (S)-1-pyrroline-5-carboxylate:NAD+ oxidoreductase (MNXR32068_i), EC 1.5.1.-, 1.5.1.12
   2 H2O + (S)-1-pyrroline-5-carboxylate + NAD(+) <=> H(+) + NADH(2-) + L-glutamate  (intracellular)
   Genes: HPSAT_00270

13. (S)-1-pyrroline-5-carboxylate:NADP+ oxidoreductase (MNXR32829_i), EC 1.5.1.12
   2 H2O + (S)-1-pyrroline-5-carboxylate + NADP(+) <=> H(+) + NADPH + L-glutamate  (intracellular)
   Genes: HPSAT_00270

14. L-glutamine:D-fructose-6-phosphate isomerase (deaminating) (MNXR37162_i), EC 2.6.1.16
   L-glutamine zwitterion + beta-D-fructofuranose 6-phosphate(2-) <=> 2-ammonio-2-deoxy-D-glucopyranose 6-phosphate(1-) + L-glutamate  (intracellular)
   Genes: HPSAT_07365

15. L-Glutamine amidohydrolase (MNXR32746_i), EC 1.4.1.13, 1.4.7.1, 3.5.1.2, 3.5.1.38, 4.3.3.6, 6.3.5.4, 6.3.5.5
   H2O + L-glutamine zwitterion <=> NH4(+) + L-glutamate  (intracellular)
   Genes: HPSAT_04215

16. L-aspartate:L-glutamine amido-ligase (AMP-forming) (MNXR33036_i), EC 6.3.5.4
   H2O + ATP + L-glutamine zwitterion + L-aspartate(1-) <=> H(+) + diphosphate(3-) + AMP + L-asparagine zwitterion + L-glutamate  (intracellular)
   Genes: HPSAT_03200

17. L-Glutamate:NADP+ oxidoreductase (transaminating) (MNXR31609_i), EC 1.4.1.13
   H(+) + 2-oxoglutarate + L-glutamine zwitterion + NADPH <=> NADP(+) + 2 L-glutamate  (intracellular)
   Genes: HPSAT_03430 or HPSAT_05125

18. L-Alanine:2-oxoglutarate aminotransferase (MNXR32635_i), EC 2.6.1.2
   pyruvate + L-glutamate <=> 2-oxoglutarate + L-alanine zwitterion  (intracellular)
   Genes: HPSAT_07415 or HPSAT_03430

19. L-Alanine:NAD+ oxidoreductase (deaminating) (MNXR621_i), EC 1.4.1.1
   H2O + L-alanine zwitterion + NAD(+) <=> H(+) + NADH(2-) + NH4(+) + pyruvate  (intracellular)
   Genes: HPSAT_07415

20. L-Aspartate ammonia-lyase (MNXR869_i), EC 3.5.1.38, 4.3.1.1
   NH4(+) + fumarate(2-) <=> L-aspartate(1-)  (intracellular)
   Genes: HPSAT_03545

21. L-alanine:oxaloacetate aminotransferase (MNXR14595_i), EC 2.6.1.12
   pyruvate + L-aspartate(1-) <=> L-alanine zwitterion + oxaloacetate  (intracellular)
   Genes: HPSAT_07415

22. L-Alanine:glyoxylate aminotransferase (MNXR574_i), EC 2.6.1.44
   pyruvate + glycine <=> L-alanine zwitterion + glyoxylate  (intracellular)
   Genes: HPSAT_07415

Genes: HPSAT_05325, HPSAT_01275, HPSAT_04495, HPSAT_05965, HPSAT_01820, HPSAT_03200, HPSAT_03430, HPSAT_03545, HPSAT_07415, HPSAT_05125, HPSAT_04215, HPSAT_00270, HPSAT_07365